AGORA 1.03 Ochrobactrum intermedium LMG 3301: Vitamin B6 metabolism
Organism: Ochrobactrum intermedium LMG 3301
15 reactions and 20 genes.

- 2-(Acetamidomethylene)succinate + 2 H2O + H+ → acetate + CO2 + Ammonium + Succinic semialdehyde in the cytosol. 2-(Acetamidomethylene)succinate amidohydrolase (deaminating,decarboxylating), encoded by g.2725.peg.3948.
- D-Erythrose 4-phosphate + H2O + NAD+ ⇌ 4-Phospho-D-erythronate + 2 H+ + NADH in the cytosol. Erythrose 4-phosphate dehydrogenase (EC 1.2.1.72), encoded by 641118.3.peg.2119.
- 4-Phospho-D-erythronate + NAD+ ⇌ H+ + NADH + 2-Oxo-3-hydroxy-4-phosphobutanoate in the cytosol. Erythronate 4-phosphate (4per) dehydrogenase (EC 1.1.1.290), encoded by 641118.3.peg.11 or 641118.3.peg.1916 or 641118.3.peg.2079 or 641118.3.peg.3394 or 641118.3.peg.4346 or 641118.3.peg.4455.
- L-glutamate(1-) + 2-Oxo-3-hydroxy-4-phosphobutanoate ⇌ 2-Oxoglutarate + O-Phospho-4-hydroxy-L-threonine in the cytosol. O-Phospho-4-hydroxy-L-threonine:2-oxoglutarate aminotransferase (EC 2.6.1.52), encoded by 641118.3.peg.4448 or 641118.3.peg.754.
- H2O + O-Phospho-4-hydroxy-L-threonine → 4-Hydroxy-L-threonine + phosphate in the cytosol. 4-Hydroxy-L-threonine synthase (EC 4.2.3, 4.2.3.1), encoded by g.2725.peg.4199.
- 1-deoxy-D-xylulose 5-phosphate + NAD+ + O-Phospho-4-hydroxy-L-threonine → CO2 + 2 H2O + H+ + NADH + Pyridoxine 5-phosphate + phosphate in the cytosol. Pyridoxine 5-phosphate synthase, encoded by 641118.3.peg.1529.
- O2 + Pyridoxine 5-phosphate → Hydrogen peroxide + Pyridoxal 5-phosphate in the cytosol. Pyridoxine 5-Phosphate Oxidase, encoded by g.2725.peg.3908.
- NAD+ + Pyridoxine 5-phosphate → H+ + NADH + Pyridoxal 5-phosphate in the cytosol. pyridoxine 5-phosphate oxidase (anaerboic, encoded by 641118.3.peg.494.
- NAD+ + O-Phospho-4-hydroxy-L-threonine ⇌ 2-Amino-3-oxo-4-phosphonooxybutyrate + H+ + NADH in the cytosol. NAD-dependent threonine 4-phosphate dehydrogenase, encoded by (g.2725.peg.4416 or g.2725.peg.3776) or (g.2725.peg.4416 or g.2725.peg.3776).
- 2-Amino-3-oxo-4-phosphonooxybutyrate + H+ → 3-Amino-2-oxopropyl phosphate + CO2 in the cytosol. 4-hydroxythreonine-4-phosphate dehydrogenase, encoded by g.2725.peg.3776 or g.2725.peg.4416.
- 3-Amino-2-oxopropyl phosphate + 1-deoxy-D-xylulose 5-phosphate → 2 H2O + H+ + Pyridoxine 5-phosphate + phosphate in the cytosol. pyridoxine 5-phosphate synthase, encoded by g.2725.peg.328.
- ATP + Pyridoxamine → ADP + H+ + Pyridoxamine 5-phosphate in the cytosol. Pyridoxamine Kinase (EC 2.7.1.35), encoded by g.2725.peg.1204 or g.2725.peg.4361.
- H2O + O2 + Pyridoxamine 5-phosphate → Hydrogen peroxide + Ammonium + Pyridoxal 5-phosphate in the cytosol. Pyridoxamine 5-Phosphate Oxidase, encoded by 641118.3.peg.494.
- ATP + Pyridoxal → ADP + H+ + Pyridoxal 5-phosphate in the cytosol. Pyridoxal Kinase (EC 2.7.1.35), encoded by 641118.3.peg.2225.
- ATP + Pyridoxine → ADP + H+ + Pyridoxine 5-phosphate in the cytosol. Pyridoxine Kinase (EC 2.7.1.35), encoded by g.2725.peg.1204 or g.2725.peg.4361.